# Metabolic pathways - Francisella halioticida (part 4 of 5)
KEGG pathway fha01100
Organism: Francisella halioticida (Prokaryotes > Bacteria > other Gammaproteobacteria > Francisella)
The steps and any description are KEGG's general ones. This genome's genes are matched to them by orthology.

[Further reactions]
  2-Oxoglutarate <=> L-Glutamate. L-Glutamate + NADP+ + H2O <=> 2-Oxoglutarate + Ammonia + NADPH + H+ (R00248, EC 1.4.1.13, 1.4.1.4). Catalysed by glutamate dehydrogenase (NADP+): CDV26_02735; glutamate synthase (NADPH) small chain: CDV26_07095.
  D-Erythrose 4-phosphate + Glycerone phosphate <=> Sedoheptulose 1,7-bisphosphate. Sedoheptulose 1,7-bisphosphate <=> Glycerone phosphate + D-Erythrose 4-phosphate (R01829, EC 4.1.2.13). Catalysed by fructose-bisphosphate aldolase, class II: CDV26_05585.
  L-Methionine <=> S-Adenosyl-L-methionine. Orthophosphate + Diphosphate + S-Adenosyl-L-methionine <=> ATP + L-Methionine + H2O (R00177, EC 2.5.1.6). Catalysed by S-adenosylmethionine synthetase: CDV26_01430.
  5'-Methylthioadenosine <=> 5-Methylthio-D-ribose. 5'-Methylthioadenosine + H2O <=> Adenine + 5-Methylthio-D-ribose (R01401, EC 3.2.2.9). Catalysed by adenosylhomocysteine/aminodeoxyfutalosine nucleosidase: CDV26_08690.
  5'-Methylthioadenosine <=> S-Methyl-5-thio-D-ribose 1-phosphate. 5'-Methylthioadenosine + Orthophosphate <=> Adenine + S-Methyl-5-thio-D-ribose 1-phosphate (R01402, EC 2.4.2.28). Catalysed by purine-nucleoside/S-methyl-5'-thioadenosine phosphorylase / adenosine deaminase: CDV26_04435.
  5-Oxopentanoate <=> Glutarate. 5-Oxopentanoate + NAD+ + H2O <=> Glutarate + NADH + H+ (R02401, EC 1.2.1.20). Catalysed by succinate-semialdehyde dehydrogenase / glutarate-semialdehyde dehydrogenase: gabD.
  L-2-Aminoadipate 6-semialdehyde <=> L-2-Aminoadipate (R13037). Catalysed by L-aminoadipate-semialdehyde dehydrogenase: CDV26_04860.
  alpha-D-Glucose 6-phosphate <=> beta-D-Glucose 6-phosphate (R02739, EC 5.3.1.9). Catalysed by glucose-6-phosphate isomerase: CDV26_06100.
  2-Phosphoglycolate <=> Glycolate. 2-Phosphoglycolate + H2O <=> Glycolate + Orthophosphate (R01334, EC 3.1.3.18). Catalysed by phosphoglycolate phosphatase: CDV26_08055.
  Uridine <=> alpha-D-Ribose 1-phosphate. Uridine + Orthophosphate <=> Uracil + alpha-D-Ribose 1-phosphate (R01876, EC 2.4.2.3). Catalysed by uridine phosphorylase: CDV26_02230.
  Guanosine <=> alpha-D-Ribose 1-phosphate. Guanosine + Orthophosphate <=> Guanine + alpha-D-Ribose 1-phosphate (R02147, EC 2.4.2.1). Catalysed by purine-nucleoside phosphorylase: deoD (CDV26_06060); purine-nucleoside/S-methyl-5'-thioadenosine phosphorylase / adenosine deaminase: CDV26_04435.
  1-Deoxy-D-xylulose 5-phosphate + Iminoglycine + Thiocarboxy-[sulfur-carrier protein] <=> 2-[(2R,5Z)-2-Carboxy-4-methylthiazol-5(2H)-ylidene]ethyl phosphate. 1-Deoxy-D-xylulose 5-phosphate + Iminoglycine + Thiocarboxy-[sulfur-carrier protein] <=> 2-[(2R,5Z)-2-Carboxy-4-methylthiazol-5(2H)-ylidene]ethyl phosphate + Sulfur-carrier protein + 2 H2O (R10247, EC 2.8.1.10). Catalysed by thiazole synthase: CDV26_04010.
  Demethylmenaquinol <=> Menaquinol. Demethylmenaquinol + S-Adenosyl-L-methionine <=> Menaquinol + S-Adenosyl-L-homocysteine (R09736, EC 2.1.1.163). Catalysed by demethylmenaquinone methyltransferase / 2-methoxy-6-polyprenyl-1,4-benzoquinol methylase: CDV26_09505.
  UDP-glucose <=> UDP-glucuronate. UDP-glucose + H2O + 2 NAD+ <=> UDP-glucuronate + 2 NADH + 2 H+ (R00286, EC 1.1.1.22). Catalysed by UDPglucose 6-dehydrogenase: CDV26_09035.
  3-Oxoadipyl-CoA <=> Succinyl-CoA. Succinyl-CoA + Acetyl-CoA <=> CoA + 3-Oxoadipyl-CoA (R00829, EC 2.3.1.16). Catalysed by acetyl-CoA acyltransferase: CDV26_09210.
  Coproporphyrin III <=> Fe-coproporphyrin III. Fe-coproporphyrin III + 2 H+ <=> Coproporphyrin III + Fe2+ (R11329, EC 4.99.1.9). Catalysed by protoporphyrin/coproporphyrin ferrochelatase: CDV26_07955.
  Glycine <=> Iminoglycine. Glycine + Oxygen <=> Iminoglycine + Hydrogen peroxide (R07463, EC 1.4.3.19). Catalysed by glycine oxidase: CDV26_04000.
  (Z)-But-2-ene-1,2,3-tricarboxylate <=> (2S,3R)-3-Hydroxybutane-1,2,3-tricarboxylate. (2S,3R)-3-Hydroxybutane-1,2,3-tricarboxylate <=> (Z)-But-2-ene-1,2,3-tricarboxylate + H2O (R04425, EC 4.2.1.99). Catalysed by aconitate hydratase A / 2-methylisocitrate dehydratase: acnA.
  L-Leucine <=> 4-Methyl-2-oxopentanoate. L-Leucine + 2-Oxoglutarate <=> 4-Methyl-2-oxopentanoate + L-Glutamate (R01090, EC 2.6.1.42). Catalysed by branched-chain amino acid aminotransferase: CDV26_00620.
  L-Galactose <=> L-Galactono-1,4-lactone. L-Galactose + NAD+ <=> L-Galactono-1,4-lactone + NADH + H+ (R07675, EC 1.1.1.122). Catalysed by D-threo-aldose 1-dehydrogenase: CDV26_10555.
  Oxaloacetate <=> L-Aspartate. L-Aspartate + 2-Oxoglutarate <=> Oxaloacetate + L-Glutamate (R00355, EC 2.6.1.1). Catalysed by aspartate aminotransferase: CDV26_01790, CDV26_04985, CDV26_09750.
  Anthraniloyl-CoA <=> 2-Methylquinolin-4-ol. Anthraniloyl-CoA + 2 Malonyl-CoA <=> 2-Methylquinolin-4-ol + 3 CO2 + 3 CoA (R12049, EC 2.3.1.-). Catalysed by acyl carrier protein: CDV26_05530, CDV26_11315, CDV26_11320.
  Indoleglycerol phosphate <=> Indole. Indoleglycerol phosphate <=> Indole + D-Glyceraldehyde 3-phosphate (R02340, EC 4.2.1.20). Catalysed by tryptophan synthase alpha chain: CDV26_00235; tryptophan synthase beta chain: trpB.
  Acetate <=> Acetyl-CoA. ATP + Acetate + CoA <=> AMP + Diphosphate + Acetyl-CoA (R00235, EC 6.2.1.1). Catalysed by acetyl-CoA synthetase: acs (CDV26_07550).
  2-Oxo-3-hydroxy-4-phosphobutanoate <=> O-Phospho-4-hydroxy-L-threonine. O-Phospho-4-hydroxy-L-threonine + 2-Oxoglutarate <=> 2-Oxo-3-hydroxy-4-phosphobutanoate + L-Glutamate (R05085, EC 2.6.1.52). Catalysed by phosphoserine aminotransferase: CDV26_04905.
  L-Lysine <=> Cadaverine. L-Lysine <=> Cadaverine + CO2 (R00462, EC 4.1.1.18). Catalysed by lysine decarboxylase: CDV26_08585.
  Adenosine <=> Inosine. Adenosine + H2O <=> Inosine + Ammonia (R01560, EC 3.5.4.4). Catalysed by purine-nucleoside/S-methyl-5'-thioadenosine phosphorylase / adenosine deaminase: CDV26_04435.
  Inosine <=> Hypoxanthine. Inosine + Orthophosphate <=> Hypoxanthine + alpha-D-Ribose 1-phosphate (R01863, EC 2.4.2.1). Catalysed by purine-nucleoside phosphorylase: deoD; purine-nucleoside/S-methyl-5'-thioadenosine phosphorylase / adenosine deaminase: CDV26_04435.
  UDP-N-acetyl-alpha-D-glucosamine <=> UDP-2-acetamido-4-dehydro-2,6-dideoxyglucose. UDP-N-acetyl-alpha-D-glucosamine <=> UDP-2-acetamido-4-dehydro-2,6-dideoxyglucose + H2O (R10266, EC 4.2.1.135). Catalysed by UDP-N-acetylglucosamine 4,6-dehydratase: CDV26_09175.
  Maleic acid <=> Fumarate (R01087, EC 5.2.1.1). Catalysed by maleate isomerase: CDV26_05405.
  S-Adenosyl-L-homocysteine <=> S-Ribosyl-L-homocysteine. S-Adenosyl-L-homocysteine + H2O <=> S-Ribosyl-L-homocysteine + Adenine (R00194, EC 3.2.2.9). Catalysed by adenosylhomocysteine/aminodeoxyfutalosine nucleosidase: CDV26_08690.
  Ammonia <=> L-Glutamine. ATP + L-Glutamate + Ammonia <=> ADP + Orthophosphate + L-Glutamine (R00253, EC 6.3.1.2). Catalysed by glutamine synthetase: CDV26_01670.
  (2R)-3-Sulfolactate <=> 3-Sulfopyruvate. (2R)-3-Sulfolactate + NAD+ <=> 3-Sulfopyruvate + NADH + H+ (R07136, EC 1.1.1.37). Catalysed by malate dehydrogenase: mdh.
  L-Arginine <=> L-Ornithine + Urea. L-Arginine + H2O <=> L-Ornithine + Urea (R00551, EC 3.5.3.1). Catalysed by arginase: CDV26_09235.
  L-Aspartate 4-semialdehyde <=> L-2,4-Diaminobutanoate. L-Glutamate + L-Aspartate 4-semialdehyde <=> 2-Oxoglutarate + L-2,4-Diaminobutanoate (R06977, EC 2.6.1.76). Catalysed by diaminobutyrate-2-oxoglutarate transaminase: CDV26_11030.
  Sedoheptulose 7-phosphate <=> D-glycero-beta-D-manno-Heptose 7-phosphate (R05645, EC 5.3.1.28). Catalysed by D-sedoheptulose 7-phosphate isomerase: CDV26_01860.
  D-Galacturonate <=> D-Tagaturonate (R01983, EC 5.3.1.12). Catalysed by glucuronate isomerase: CDV26_05300.
  GTP <=> (8S)-3',8-Cyclo-7,8-dihydroguanosine 5'-triphosphate. GTP + S-Adenosyl-L-methionine + Reduced acceptor <=> (8S)-3',8-Cyclo-7,8-dihydroguanosine 5'-triphosphate + 5'-Deoxyadenosine + L-Methionine + Acceptor (R09394, EC 4.1.99.22). Catalysed by GTP 3',8-cyclase: CDV26_01125.
  (8S)-3',8-Cyclo-7,8-dihydroguanosine 5'-triphosphate <=> Precursor Z. (8S)-3',8-Cyclo-7,8-dihydroguanosine 5'-triphosphate + H2O <=> Precursor Z + Diphosphate (R11372, EC 4.6.1.17). Catalysed by cyclic pyranopterin monophosphate synthase: CDV26_01170.
  Adenylated molybdopterin <=> Molybdoenzyme molybdenum cofactor. Adenylated molybdopterin + Molybdate <=> Molybdoenzyme molybdenum cofactor + AMP + H2O (R09735, EC 2.10.1.1). Catalysed by molybdopterin molybdotransferase: CDV26_01165.
  6-Amino-6-deoxyfutalosine <=> Dehypoxanthine futalosine. 6-Amino-6-deoxyfutalosine + H2O <=> Dehypoxanthine futalosine + Adenine (R10668, EC 3.2.2.30). Catalysed by adenosylhomocysteine/aminodeoxyfutalosine nucleosidase: CDV26_08690.
  L-Serine <=> Pyruvate. L-Serine <=> Pyruvate + Ammonia (R00220, EC 4.3.1.17). Catalysed by L-serine dehydratase: CDV26_03580.
  8-Amino-7-(carboxyamino)nonanoate <=> Dethiobiotin. 8-Amino-7-(carboxyamino)nonanoate + ATP <=> Dethiobiotin + ADP + Orthophosphate (R12934, EC 6.3.3.3). Catalysed by dethiobiotin synthetase: bioD.
  1D-myo-Inositol 3-phosphate <=> myo-Inositol. 1D-myo-Inositol 3-phosphate + H2O <=> myo-Inositol + Orthophosphate (R01187, EC 3.1.3.25). Catalysed by myo-inositol-1(or 4)-monophosphatase: CDV26_05505.
  1-Acyl-sn-glycerol 3-phosphate <=> Phosphatidate. Phosphatidate + CoA <=> 1-Acyl-sn-glycerol 3-phosphate + Acyl-CoA (R02241, EC 2.3.1.51). Catalysed by 1-acyl-sn-glycerol-3-phosphate acyltransferase: CDV26_00215, CDV26_00220.
  UDP-2-acetamido-2,6-dideoxy-beta-L-arabino-hexos-4-ulose <=> UDP-2-acetamido-2,6-dideoxy-beta-L-lyxo-4-hexulose (R12553, EC 1.1.1.367). Catalysed by UDP-2-acetamido-2,6-beta-L-arabino-hexul-4-ose reductase: CDV26_09050.
  UDP-2-acetamido-2,6-dideoxy-beta-L-lyxo-4-hexulose <=> UDP-2-acetamido-2,6-dideoxy-beta-L-talose. UDP-2-acetamido-2,6-dideoxy-beta-L-lyxo-4-hexulose + NADPH + H+ <=> UDP-2-acetamido-2,6-dideoxy-beta-L-talose + NADP+ (R12552, EC 1.1.1.367). Catalysed by UDP-2-acetamido-2,6-beta-L-arabino-hexul-4-ose reductase: CDV26_09050.
  Sedoheptulose 7-phosphate <=> D-glycero-alpha-D-manno-Heptose 7-phosphate (R09769, EC 5.3.1.28). Catalysed by D-sedoheptulose 7-phosphate isomerase: CDV26_01860.
  1,6-Anhydro-N-acetyl-beta-muramate <=> N-Acetylmuramic acid 6-phosphate. ATP + 1,6-Anhydro-N-acetyl-beta-muramate + H2O <=> ADP + N-Acetylmuramic acid 6-phosphate (R12755, EC 2.7.1.170). Catalysed by anhydro-N-acetylmuramic acid kinase: CDV26_05615.
  L-Ornithine <=> D-Ornithine (R00672, EC 5.1.1.12). Catalysed by ornithine racemase: CDV26_11600.
  L-Arogenate <=> L-Phenylalanine. L-Arogenate <=> L-Phenylalanine + H2O + CO2 (R00691, EC 4.2.1.51, 4.2.1.91). Catalysed by cyclohexadienyl dehydratase: CDV26_08195, CDV26_10240; prephenate dehydratase: CDV26_03570.
  Betaine <=> N,N-Dimethylglycine. Betaine + L-Homocysteine <=> N,N-Dimethylglycine + L-Methionine (R02821, EC 2.1.1.5). Catalysed by betaine-homocysteine S-methyltransferase: CDV26_01030.
  myo-Inositol <=> D-Glucuronate. myo-Inositol + Oxygen <=> D-Glucuronate + H2O (R01184, EC 1.13.99.1). Catalysed by inositol oxygenase: CDV26_05290.
  Hexadecanoic acid <=> Palmitoyl-CoA. ATP + Hexadecanoic acid + CoA <=> AMP + Palmitoyl-CoA + Diphosphate (R01280, EC 6.2.1.3). Catalysed by long-chain-fatty-acid---CoA ligase: CDV26_03235, CDV26_09195.
  Ubiquinone + NADH + H+ => Ubiquinol + NAD+. Ubiquinone + NADH + H+ + 4 H+ <=> Ubiquinol + NAD+ + 4 H+ (R11945, EC 7.1.1.2). Catalysed by NADH-quinone oxidoreductase subunit A: CDV26_11015; NADH-quinone oxidoreductase subunit B: CDV26_11010; NADH-quinone oxidoreductase subunit C: CDV26_11005; NADH-quinone oxidoreductase subunit D: CDV26_11000; NADH-quinone oxidoreductase subunit E: CDV26_10995; NADH-quinone oxidoreductase subunit F: CDV26_10990; NADH-quinone oxidoreductase subunit G: CDV26_10985; NADH-quinone oxidoreductase subunit H: CDV26_10980; NADH-quinone oxidoreductase subunit I: CDV26_10975; NADH-quinone oxidoreductase subunit J: CDV26_10970; NADH-quinone oxidoreductase subunit K: CDV26_10965; NADH-quinone oxidoreductase subunit L: CDV26_10960; NADH-quinone oxidoreductase subunit M: CDV26_10955; NADH-quinone oxidoreductase subunit N: CDV26_10950.
  D-Ribose 5-phosphate <=> 5-Phospho-alpha-D-ribose 1-diphosphate. ATP + D-Ribose 5-phosphate <=> AMP + 5-Phospho-alpha-D-ribose 1-diphosphate (R01049, EC 2.7.6.1). Catalysed by ribose-phosphate pyrophosphokinase: CDV26_06875.
  D-Ribose 5-phosphate + D-Glyceraldehyde 3-phosphate + L-Glutamine <=> Pyridoxal phosphate. D-Ribose 5-phosphate + D-Glyceraldehyde 3-phosphate + L-Glutamine <=> Pyridoxal phosphate + L-Glutamate + 3 H2O + Orthophosphate (R10089, EC 4.3.3.6). Catalysed by pyridoxal 5'-phosphate synthase pdxS subunit: CDV26_06640; pyridoxal 5'-phosphate synthase pdxT subunit: pdxT (CDV26_06635).
  2-Oxoadipate <=> Glutaryl-CoA. 2-Oxoadipate + CoA + NAD+ <=> Glutaryl-CoA + CO2 + NADH + H+ (R01933, EC 1.2.1.-). Catalysed by dihydrolipoyl dehydrogenase: lpdA; 2-oxoglutarate dehydrogenase E2 component (dihydrolipoamide succinyltransferase): CDV26_10725.
  Malonyl-[acyl-carrier protein] + Hexadecanoyl-[acp] <=> 3-Oxostearoyl-[acp]. Hexadecanoyl-[acp] + Malonyl-[acyl-carrier protein] <=> 3-Oxostearoyl-[acp] + Acyl-carrier protein + CO2 (R07762, EC 2.3.1.179, 2.3.1.41). Catalysed by 3-oxoacyl-[acyl-carrier-protein] synthase I: CDV26_11275; 3-oxoacyl-[acyl-carrier-protein] synthase II: fabF, CDV26_11290.
  3-Oxostearoyl-[acp] <=> (3R)-3-Hydroxyoctadecanoyl-[acyl-carrier protein]. 3-Oxostearoyl-[acp] + NADPH + H+ <=> (3R)-3-Hydroxyoctadecanoyl-[acyl-carrier protein] + NADP+ (R07763, EC 1.1.1.100). Catalysed by 3-oxoacyl-[acyl-carrier protein] reductase: fabG, CDV26_05900, CDV26_11285.
  (3R)-3-Hydroxyoctadecanoyl-[acyl-carrier protein] <=> (2E)-Octadecenoyl-[acp]. (3R)-3-Hydroxyoctadecanoyl-[acyl-carrier protein] <=> (2E)-Octadecenoyl-[acp] + H2O (R07764, EC 2.3.1.-, 4.2.1.-). Catalysed by 3-hydroxyacyl-[acyl-carrier-protein] dehydratase: fabZ.
  (2E)-Octadecenoyl-[acp] <=> Octadecanoyl-[acyl-carrier protein]. (2E)-Octadecenoyl-[acp] + NADH + H+ <=> Octadecanoyl-[acyl-carrier protein] + NAD+ (R07765, EC 1.3.1.9). Catalysed by enoyl-[acyl-carrier protein] reductase I: CDV26_03700.
  Octanoic acid <=> [Lipoyl-carrier protein E2]-N6-octanoyl-L-lysine. ATP + Octanoic acid + Lipoyl-carrier protein E2 <=> [Lipoyl-carrier protein E2]-N6-octanoyl-L-lysine + AMP + Diphosphate (R12429, EC 6.3.1.20). Catalysed by lipoate---protein ligase: CDV26_05735.
  Retinol <=> Retinal. Retinol + NAD+ <=> Retinal + NADH + H+ (R02124, EC 1.1.1.1). Catalysed by S-(hydroxymethyl)glutathione dehydrogenase / alcohol dehydrogenase: CDV26_09765.
  CoA <=> Acyl-carrier protein. CoA + Apo-[acyl-carrier protein] <=> Adenosine 3',5'-bisphosphate + Acyl-carrier protein (R01625, EC 2.7.8.-). Catalysed by 4'-phosphopantetheinyl transferase: CDV26_00375, CDV26_06290.
  Propanoyl-CoA <=> Propanoyl phosphate. Propanoyl-CoA + Orthophosphate <=> Propanoyl phosphate + CoA (R00921, EC 2.3.1.8). Catalysed by phosphate acetyltransferase: CDV26_00975.
  Propanoyl-CoA <=> 2-Methylacetoacetyl-CoA. Propanoyl-CoA + Acetyl-CoA <=> CoA + 2-Methylacetoacetyl-CoA (R00927, EC 2.3.1.16). Catalysed by acetyl-CoA acyltransferase: CDV26_09210.
  L-Glutamate <=> L-Glutamine. L-Glutamine + H2O <=> L-Glutamate + Ammonia (R00256, EC 3.5.1.2, 6.3.5.5). Catalysed by glutaminase: glsA (CDV26_01665); carbamoyl-phosphate synthase large subunit: CDV26_00495; carbamoyl-phosphate synthase small subunit: CDV26_00500.
  2-Oxoglutaramate <=> 2-Oxoglutarate. 2-Oxoglutaramate + H2O <=> 2-Oxoglutarate + Ammonia (R00269, EC 3.5.1.3). Catalysed by omega-amidase: CDV26_06555.
  L-Glutamate <=> D-Glutamate (R00260, EC 5.1.1.3). Catalysed by glutamate racemase: CDV26_03990.
  2-Oxoglutarate <=> L-Glutamate. 2 L-Glutamate + NADP+ <=> L-Glutamine + 2-Oxoglutarate + NADPH + H+ (R00114, EC 1.4.1.13). Catalysed by glutamate synthase (NADPH) small chain: CDV26_07095.
  L-Glutamate <=> (S)-1-Pyrroline-5-carboxylate. (S)-1-Pyrroline-5-carboxylate + NAD+ + 2 H2O <=> L-Glutamate + NADH + H+ (R00707, EC 1.2.1.88). Catalysed by RHH-type transcriptional regulator, proline utilization regulon repressor / proline dehydrogenase / delta 1-pyrroline-5-carboxylate dehydrogenase: CDV26_06770.
  (4R)-4-Hydroxy-2-oxoglutarate <=> L-erythro-4-Hydroxyglutamate. L-erythro-4-Hydroxyglutamate + 2-Oxoglutarate <=> (4R)-4-Hydroxy-2-oxoglutarate + L-Glutamate (R05052, EC 2.6.1.1). Catalysed by aspartate aminotransferase: CDV26_01790, CDV26_04985, CDV26_09750.
  L-erythro-4-Hydroxyglutamate <=> L-1-Pyrroline-3-hydroxy-5-carboxylate. L-1-Pyrroline-3-hydroxy-5-carboxylate + NAD+ + 2 H2O <=> L-erythro-4-Hydroxyglutamate + NADH + H+ (R04444, EC 1.2.1.88). Catalysed by RHH-type transcriptional regulator, proline utilization regulon repressor / proline dehydrogenase / delta 1-pyrroline-5-carboxylate dehydrogenase: CDV26_06770.
  L-erythro-4-Hydroxyglutamate <=> L-1-Pyrroline-3-hydroxy-5-carboxylate. L-1-Pyrroline-3-hydroxy-5-carboxylate + NADP+ + 2 H2O <=> L-erythro-4-Hydroxyglutamate + NADPH + H+ (R04445, EC 1.2.1.88). Catalysed by RHH-type transcriptional regulator, proline utilization regulon repressor / proline dehydrogenase / delta 1-pyrroline-5-carboxylate dehydrogenase: CDV26_06770.
  L-erythro-4-Hydroxyglutamate <=> L-4-Hydroxyglutamate semialdehyde. L-erythro-4-Hydroxyglutamate + NADH + H+ <=> L-4-Hydroxyglutamate semialdehyde + NAD+ + H2O (R05051, EC 1.2.1.88). Catalysed by RHH-type transcriptional regulator, proline utilization regulon repressor / proline dehydrogenase / delta 1-pyrroline-5-carboxylate dehydrogenase: CDV26_06770.
  Pyridoxine <=> Pyridoxine phosphate. ATP + Pyridoxine <=> ADP + Pyridoxine phosphate (R01909, EC 2.7.1.35). Catalysed by pyridoxine kinase: CDV26_10180.
  Glycine <=> L-2-Amino-3-oxobutanoic acid. Acetyl-CoA + Glycine <=> CoA + L-2-Amino-3-oxobutanoic acid (R00371, EC 2.3.1.29). Catalysed by glycine C-acetyltransferase: CDV26_08825.
  L-Threonine <=> L-2-Amino-3-oxobutanoic acid. L-Threonine + NAD+ <=> L-2-Amino-3-oxobutanoic acid + NADH + H+ (R01465, EC 1.1.1.103). Catalysed by threonine 3-dehydrogenase: CDV26_08830.
  Pyruvate <=> (S)-Lactate. (S)-Lactate + 2 Ferricytochrome c <=> Pyruvate + 2 Ferrocytochrome c + 2 H+ (R00196, EC 1.1.2.3). Catalysed by L-lactate dehydrogenase (cytochrome): lldD (CDV26_10275).
  Acetate <=> Acetyl adenylate. ATP + Acetate <=> Diphosphate + Acetyl adenylate (R00316, EC 6.2.1.1). Catalysed by acetyl-CoA synthetase: acs.
  Acetyl adenylate <=> Acetyl-CoA. Acetyl adenylate + CoA <=> AMP + Acetyl-CoA (R00236, EC 6.2.1.1). Catalysed by acetyl-CoA synthetase: acs.
  Pyruvate <=> Acetyl-CoA. Pyruvate + CoA + NAD+ <=> Acetyl-CoA + CO2 + NADH + H+ (R00209, EC 1.2.1.104). Catalysed by pyruvate dehydrogenase E1 component: aceE (CDV26_02960); dihydrolipoyl dehydrogenase: lpdA; pyruvate dehydrogenase E2 component (dihydrolipoyllysine-residue acetyltransferase): aceF (CDV26_02965).
  Pyruvate <=> (R)-Lactate. (R)-Lactate + Acceptor <=> Pyruvate + Reduced acceptor (R00297, EC 1.1.99.6). Catalysed by D-lactate dehydrogenase: CDV26_05000.
  Pyruvate <=> L-Cysteine. L-Cysteine + H2O <=> Hydrogen sulfide + Pyruvate + Ammonia (R00782, EC 4.4.1.1). Catalysed by cystathionine gamma-lyase: CDV26_01035.
  L-Cystine <=> Thiocysteine. L-Cystine + H2O <=> Pyruvate + Ammonia + Thiocysteine (R02408, EC 4.4.1.1). Catalysed by cystathionine gamma-lyase: CDV26_01035.
  L-Cysteate <=> 3-Sulfopyruvate. L-Cysteate + 2-Oxoglutarate <=> 3-Sulfopyruvate + L-Glutamate (R02433, EC 2.6.1.1). Catalysed by aspartate aminotransferase: CDV26_01790, CDV26_04985, CDV26_09750.
  D-Alanine <=> D-Alanyl-D-alanine. ATP + 2 D-Alanine <=> ADP + Orthophosphate + D-Alanyl-D-alanine (R01150, EC 6.3.2.4). Catalysed by D-alanine-D-alanine ligase: CDV26_01545.
  Pyruvate <=> Mercaptopyruvate. Mercaptopyruvate + Thioredoxin <=> Hydrogen sulfide + Pyruvate + Thioredoxin disulfide (R03105, EC 2.8.1.2). Catalysed by thiosulfate/3-mercaptopyruvate sulfurtransferase: CDV26_00945.
  3-Sulfinylpyruvate <=> 3-Sulfino-L-alanine. 3-Sulfino-L-alanine + 2-Oxoglutarate <=> 3-Sulfinylpyruvate + L-Glutamate (R02619, EC 2.6.1.1). Catalysed by aspartate aminotransferase: CDV26_01790, CDV26_04985, CDV26_09750.
  L-Cysteine + [Enzyme]-cysteine <=> [Enzyme]-S-sulfanylcysteine. [Enzyme]-cysteine + L-Cysteine <=> [Enzyme]-S-sulfanylcysteine + L-Alanine (R07460, EC 2.8.1.7). Catalysed by cysteine desulfurase: CDV26_03415, CDV26_08115.
  3-Sulfino-L-alanine <=> Hypotaurine. 3-Sulfino-L-alanine <=> Hypotaurine + CO2 (R02466, EC 4.1.1.15). Catalysed by glutamate decarboxylase: CDV26_00380.
  Taurine <=> L-Cysteate. L-Cysteate <=> Taurine + CO2 (R01682, EC 4.1.1.15). Catalysed by glutamate decarboxylase: CDV26_00380.
  Mercaptopyruvate <=> L-Cysteine. L-Cysteine + 2-Oxoglutarate <=> Mercaptopyruvate + Glutamate (R00896, EC 2.6.1.1). Catalysed by aspartate aminotransferase: CDV26_01790, CDV26_04985, CDV26_09750.
  Methylglyoxal <=> Hydroxyacetone. Methylglyoxal + NADPH + H+ <=> Hydroxyacetone + NADP+ (R02528, EC 1.1.1.-). Catalysed by NADP-dependent alcohol dehydrogenase: CDV26_06295.
  Phosphoenolpyruvate <=> Pyruvate. Nucleoside triphosphate + Pyruvate <=> NDP + Phosphoenolpyruvate (R02320, EC 2.7.1.40). Catalysed by pyruvate kinase: pyk.
  Oxaloacetate <=> L-Aspartate. L-Aspartate + H2O + Oxygen <=> Oxaloacetate + Ammonia + Hydrogen peroxide (R00357, EC 1.4.3.16). Catalysed by L-aspartate oxidase: nadB.
  Glyoxylate <=> Glycolate. Glycolate + NAD+ <=> Glyoxylate + NADH + H+ (R00717, EC 1.1.1.29). Catalysed by glycerate dehydrogenase: CDV26_03035.
  2-Oxoglutarate <=> Succinyl-CoA. 2-Oxoglutarate + CoA + NAD+ <=> Succinyl-CoA + CO2 + NADH + H+ (R08549, EC 1.2.1.105). Catalysed by 2-oxoglutarate dehydrogenase E1 component: CDV26_10730; dihydrolipoyl dehydrogenase: lpdA; 2-oxoglutarate dehydrogenase E2 component (dihydrolipoamide succinyltransferase): CDV26_10725.
  D-Glutamate <=> D-Glutamine. D-Glutamine + H2O <=> D-Glutamate + Ammonia (R01579, EC 3.5.1.2). Catalysed by glutaminase: glsA.
  L-Phenylalanine <=> 2-Phenylacetamide. L-Phenylalanine + Oxygen <=> 2-Phenylacetamide + CO2 (R00698, EC 1.11.1.21). Catalysed by catalase-peroxidase: katG (CDV26_05345).
  4-Coumaryl alcohol <=> p-Hydroxyphenyl lignin (R04007, EC 1.11.1.21). Catalysed by catalase-peroxidase: katG.
  Coniferyl alcohol <=> Guaiacyl lignin (R02596, EC 1.11.1.21). Catalysed by catalase-peroxidase: katG.
  Sinapyl alcohol <=> Syringyl lignin (R03919, EC 1.11.1.21). Catalysed by catalase-peroxidase: katG.
  Itaconate <=> Itaconyl-CoA. ATP + Itaconate + CoA <=> ADP + Orthophosphate + Itaconyl-CoA (R02404, EC 6.2.1.5). Catalysed by succinyl-CoA synthetase alpha subunit: CDV26_06680; succinyl-CoA synthetase beta subunit: CDV26_06675.
  GTP <=> Guanosine 3'-diphosphate 5'-triphosphate. ATP + GTP <=> AMP + Guanosine 3'-diphosphate 5'-triphosphate (R00429, EC 2.7.6.5). Catalysed by GTP pyrophosphokinase: CDV26_02840; GTP diphosphokinase / guanosine-3',5'-bis(diphosphate) 3'-diphosphatase: CDV26_03855.
  Guanosine 3'-diphosphate 5'-triphosphate <=> Guanosine 3',5'-bis(diphosphate). Guanosine 3'-diphosphate 5'-triphosphate + H2O <=> Guanosine 3',5'-bis(diphosphate) + Orthophosphate (R03409, EC 3.6.1.11, 3.6.1.40). Catalysed by exopolyphosphatase / guanosine-5'-triphosphate,3'-diphosphate pyrophosphatase: CDV26_08085.
  Guanosine 3',5'-bis(diphosphate) <=> GDP. Guanosine 3',5'-bis(diphosphate) + H2O <=> GDP + Diphosphate (R00336, EC 3.1.7.2). Catalysed by GTP diphosphokinase / guanosine-3',5'-bis(diphosphate) 3'-diphosphatase: CDV26_03855.
  GDP <=> GTP. GTP + Pyruvate <=> GDP + Phosphoenolpyruvate (R00430, EC 2.7.1.40). Catalysed by pyruvate kinase: pyk.
  Guanine <=> GMP. GMP + Diphosphate <=> Guanine + 5-Phospho-alpha-D-ribose 1-diphosphate (R01229, EC 2.4.2.8). Catalysed by hypoxanthine phosphoribosyltransferase: hpt (CDV26_01715).
  Xanthine <=> Xanthosine 5'-phosphate. Xanthosine 5'-phosphate + Diphosphate <=> Xanthine + 5-Phospho-alpha-D-ribose 1-diphosphate (R02142, EC 2.4.2.8). Catalysed by hypoxanthine phosphoribosyltransferase: hpt.
  Xanthosine <=> Xanthine. Xanthosine + Orthophosphate <=> Xanthine + alpha-D-Ribose 1-phosphate (R02297, EC 2.4.2.1). Catalysed by purine-nucleoside phosphorylase: deoD.
  dGTP <=> dGMP. dGTP + H2O <=> dGMP + Diphosphate (R01855, EC 3.6.1.-). Catalysed by XTP/dITP diphosphohydrolase: rdgB (CDV26_09340).
  dGTP <=> Deoxyguanosine. dGTP + H2O <=> Deoxyguanosine + Triphosphate (R01856, EC 3.1.5.1). Catalysed by dGTPase: CDV26_05650.
  Deoxyguanosine <=> Guanine. Deoxyguanosine + Orthophosphate <=> Guanine + 2-Deoxy-D-ribose 1-phosphate (R01969, EC 2.4.2.1). Catalysed by purine-nucleoside phosphorylase: deoD.
  Dihydrofolate <=> Folate. Dihydrofolate + NAD+ <=> Folate + NADH + H+ (R02235, EC 1.5.1.3). Catalysed by dihydrofolate reductase: CDV26_02205.
  Folate <=> Tetrahydrofolate. Tetrahydrofolate + 2 NAD+ <=> Folate + 2 NADH + 2 H+ (R00937, EC 1.5.1.3). Catalysed by dihydrofolate reductase: CDV26_02205.
  Folinic acid <=> 5,10-Methenyltetrahydrofolate. ATP + Folinic acid + H+ <=> ADP + Orthophosphate + 5,10-Methenyltetrahydrofolate (R02301, EC 6.3.3.2). Catalysed by 5-formyltetrahydrofolate cyclo-ligase: CDV26_03445.
  Tetrahydrofolate <=> 10-Formyltetrahydrofolate. L-Methionyl-tRNA + 10-Formyltetrahydrofolate <=> Tetrahydrofolate + N-Formylmethionyl-tRNA (R03940, EC 2.1.2.9). Catalysed by methionyl-tRNA formyltransferase: CDV26_07450.
  Tetrahydrofolate <=> 5,10-Methenyltetrahydrofolate. 5'-Phosphoribosylglycinamide + 5,10-Methenyltetrahydrofolate + H2O <=> 5'-Phosphoribosyl-N-formylglycinamide + Tetrahydrofolate (R04326, EC 2.1.2.2). Catalysed by phosphoribosylglycinamide formyltransferase 1: purN.
  Folate <=> Tetrahydrofolate. Tetrahydrofolate + 2 NADP+ <=> Folate + 2 NADPH + 2 H+ (R00940, EC 1.5.1.3). Catalysed by dihydrofolate reductase: CDV26_02205.
  Dihydrofolate <=> Folate. Dihydrofolate + NADP+ <=> Folate + NADPH + H+ (R02236, EC 1.5.1.3). Catalysed by dihydrofolate reductase: CDV26_02205.
  Thiosulfate <=> Sulfite. Thiosulfate + Cyanide ion <=> Sulfite + Thiocyanate (R01931, EC 2.8.1.1). Catalysed by thiosulfate/3-mercaptopyruvate sulfurtransferase: CDV26_00945.
  P1,P4-Bis(5'-adenosyl)tetraphosphate <=> ADP. P1,P4-Bis(5'-adenosyl)tetraphosphate + H2O <=> 2 ADP (R00125, EC 3.6.1.41). Catalysed by bis(5'-nucleosyl)-tetraphosphatase (symmetrical): CDV26_04255.
  Adenosine <=> Adenine. Adenosine + Orthophosphate <=> Adenine + alpha-D-Ribose 1-phosphate (R01561, EC 2.4.2.1). Catalysed by purine-nucleoside phosphorylase: deoD; purine-nucleoside/S-methyl-5'-thioadenosine phosphorylase / adenosine deaminase: CDV26_04435.
  AMP <=> Adenine. AMP + Diphosphate <=> Adenine + 5-Phospho-alpha-D-ribose 1-diphosphate (R00190, EC 2.4.2.7). Catalysed by adenine phosphoribosyltransferase: CDV26_10720.
  dATP <=> dADP. dATP + Pyruvate <=> dADP + Phosphoenolpyruvate (R01138, EC 2.7.1.40). Catalysed by pyruvate kinase: pyk.
  dADP <=> dAMP. ATP + dAMP <=> ADP + dADP (R01547, EC 2.7.4.3). Catalysed by adenylate kinase: CDV26_05005.
  Deoxyadenosine <=> Adenine. Deoxyadenosine + Orthophosphate <=> Adenine + 2-Deoxy-D-ribose 1-phosphate (R02557, EC 2.4.2.1). Catalysed by purine-nucleoside phosphorylase: deoD.
  1-(5'-Phosphoribosyl)-5-amino-4-imidazolecarboxamide <=> 5-Amino-4-imidazolecarboxyamide. 1-(5'-Phosphoribosyl)-5-amino-4-imidazolecarboxamide + Diphosphate <=> 5-Amino-4-imidazolecarboxyamide + 5-Phospho-alpha-D-ribose 1-diphosphate (R04378, EC 2.4.2.7). Catalysed by adenine phosphoribosyltransferase: CDV26_10720.
  Hypoxanthine <=> Adenine. Adenine + H2O <=> Hypoxanthine + Ammonia (R01244, EC 3.5.4.2). Catalysed by adenine deaminase: CDV26_05350.
  Hypoxanthine <=> Deoxyinosine. Deoxyinosine + Orthophosphate <=> Hypoxanthine + 2-Deoxy-D-ribose 1-phosphate (R02748, EC 2.4.2.1). Catalysed by purine-nucleoside phosphorylase: deoD.
  IMP <=> Hypoxanthine. IMP + Diphosphate <=> Hypoxanthine + 5-Phospho-alpha-D-ribose 1-diphosphate (R01132, EC 2.4.2.8). Catalysed by hypoxanthine phosphoribosyltransferase: hpt.
  Dimethylallyl diphosphate <=> tRNA containing 6-isopentenyladenosine. Dimethylallyl diphosphate + tRNA adenine <=> Diphosphate + tRNA containing 6-isopentenyladenosine (R01122, EC 2.5.1.75). Catalysed by tRNA dimethylallyltransferase: CDV26_07160.
  D-Fructose <=> D-Fructose 6-phosphate. ATP + D-Fructose <=> ADP + D-Fructose 6-phosphate (R00760, EC 2.7.1.4). Catalysed by fructokinase: CDV26_05450.
  D-Fructose 1-phosphate <=> Glycerone phosphate. D-Fructose 1-phosphate <=> Glycerone phosphate + D-Glyceraldehyde (R02568, EC 4.1.2.13). Catalysed by fructose-bisphosphate aldolase, class II: CDV26_05585.
  alpha-D-Glucose <=> beta-D-Glucose (R01602, EC 5.1.3.3). Catalysed by aldose 1-epimerase: CDV26_06750.
  beta-D-Glucose <=> beta-D-Glucose 6-phosphate. ATP + beta-D-Glucose <=> ADP + beta-D-Glucose 6-phosphate (R01600, EC 2.7.1.2). Catalysed by glucokinase: glk; glucokinase: CDV26_07705, CDV26_08865, CDV26_08870.
  Cytidine <=> Uridine. Cytidine + H2O <=> Uridine + Ammonia (R01878, EC 3.5.4.5). Catalysed by cytidine deaminase: cdd (CDV26_05090).
  CMP <=> Cytidine. ATP + Cytidine <=> ADP + CMP (R00513, EC 2.7.1.48). Catalysed by uridine kinase: CDV26_06585.
  CMP <=> Cytidine. UTP + Cytidine <=> UDP + CMP (R00516). Catalysed by uridine kinase: CDV26_06585.
  CMP <=> Cytidine. GTP + Cytidine <=> GDP + CMP (R00517, EC 2.7.1.48). Catalysed by uridine kinase: CDV26_06585.
  CMP <=> Cytidine. dATP + Cytidine <=> dADP + CMP (R01548). Catalysed by uridine kinase: CDV26_06585.
  CMP <=> Cytidine. dGTP + Cytidine <=> dGDP + CMP (R02091). Catalysed by uridine kinase: CDV26_06585.
  CMP <=> Cytidine. dCTP + Cytidine <=> dCDP + CMP (R02371). Catalysed by uridine kinase: CDV26_06585.
  CMP <=> Cytidine. dUTP + Cytidine <=> dUDP + CMP (R02372). Catalysed by uridine kinase: CDV26_06585.
  CDP <=> CMP. ATP + CMP <=> ADP + CDP (R00512, EC 2.7.4.25). Catalysed by CMP/dCMP kinase: CDV26_04900.
  dCTP <=> dUTP. dCTP + H2O <=> dUTP + Ammonia (R02325, EC 3.5.4.13). Catalysed by dCTP deaminase: CDV26_00685, CDV26_05265.
  dUDP <=> dUMP. ATP + dUMP <=> ADP + dUDP (R02098, EC 2.7.4.9). Catalysed by dTMP kinase: CDV26_10470.
  L-Serine <=> Dehydroalanine. L-Serine <=> Dehydroalanine + H2O (R00590, EC 4.3.1.17). Catalysed by L-serine dehydratase: CDV26_03580.
  L-Serine <=> L-Cysteine. L-Serine + Hydrogen sulfide <=> L-Cysteine + H2O (R00891, EC 4.2.1.22). Catalysed by cystathionine beta-synthase: CDV26_07405.
  L-Serine <=> 5,10-Methylenetetrahydromethanopterin. L-Serine + 5,6,7,8-Tetrahydromethanopterin <=> 5,10-Methylenetetrahydromethanopterin + Glycine + H2O (R09099, EC 2.1.2.1). Catalysed by glycine hydroxymethyltransferase: glyA.
  Chitin <=> N-Acetyl-D-glucosamine. Chitin + H2O <=> N-Acetyl-D-glucosamine + Chitin (R01206, EC 3.2.1.14). Catalysed by chitinase: CDV26_08820.
  Chitin <=> Chitobiose. Chitin + H2O <=> Chitobiose + Chitin (R02334, EC 3.2.1.14). Catalysed by chitinase: CDV26_08820.
  Chitobiose <=> N-Acetyl-D-glucosamine. Chitobiose + H2O <=> 2 N-Acetyl-D-glucosamine (R00022, EC 3.2.1.52). Catalysed by beta-N-acetylhexosaminidase: CDV26_07365.
  Uroporphyrinogen I <=> Coproporphyrinogen I. Uroporphyrinogen I <=> Coproporphyrinogen I + 4 CO2 (R04972, EC 4.1.1.37). Catalysed by uroporphyrinogen decarboxylase: CDV26_10925.
  Heme <=> Heme O. Heme + H2O + trans,trans-Farnesyl diphosphate <=> Heme O + Diphosphate (R07411, EC 2.5.1.141). Catalysed by heme o synthase: CDV26_10195.
  L-Proline <=> Hydroxyproline. L-Proline + 2-Oxoglutarate + Oxygen <=> Hydroxyproline + Succinate + CO2 (R01252, EC 1.14.11.2). Catalysed by prolyl 4-hydroxylase: CDV26_05940.
